EMBL GEMs Anaerococcus prevotii ACS 065 V Col13: Membrane Metabolism
Organism: Anaerococcus prevotii ACS 065 V Col13
9 reactions.
The model file names no subsystems; reactions are grouped by the subsystem or pathway that their identifiers have in BiGG, VMH, KEGG or MetaCyc, so a group may be only a fragment of its pathway.

- 3 H+ + (S)-Methylmalonyl-CoA + 2 NADPH + Arachidic acid -> CO2 + CoA + H2O + 2 NADP+ + Methyl behenic acid in the cytosol. FASm220, no gene assigned.
- 3 H+ + (S)-Methylmalonyl-CoA + 2 NADPH + Methyl behenic acid -> CO2 + CoA + H2O + 2 NADP+ + Dimethyl lignoceric acid in the cytosol. FASm240, no gene assigned.
- 3 H+ + (S)-Methylmalonyl-CoA + 2 NADPH + Dimethyl lignoceric acid -> CO2 + CoA + H2O + 2 NADP+ + Tri-methyl hexacosanoate in the cytosol. FASm260, no gene assigned.
- 3 H+ + (S)-Methylmalonyl-CoA + 2 NADPH + Tri-methyl hexacosanoate -> CO2 + CoA + H2O + 2 NADP+ + Tetra-methyl octacosanoate in the cytosol. FASm280, no gene assigned.
- 2 H+ + 2 Tetra-methyl octacosanoate + Phthiocerol A -> 2 H2O + Phthiocerol dimycocerosate A (Mtb) in the cytosol. PDIMAS, no gene assigned.
- 14 H+ + 2 Malonyl-CoA + 2 (S)-Methylmalonyl-CoA + 10 NADPH + Eicosanoyl-ACP (n-C20:0) -> 2 CO2 + 4 CoA + 5 H2O + 10 NADP+ + Phthiocerol precursor bound ACP in the cytosol. PREPTHS, no gene assigned.
- H2O + Phthiocerol precursor bound ACP -> Acyl carrier protein + H+ + Phthiocerol precursor in the cytosol. PREPHACPH, no gene assigned.
- H+ + Phthiocerol precursor -> CO2 + Phthiodolone in the cytosol. PHTHDLS, no gene assigned.
- S-Adenosyl-L-methionine + NADPH + Phthiodolone -> S-Adenosyl-L-homocysteine + NADP+ + Phthiocerol A in the cytosol. PHTHS, no gene assigned.